One subsystem of 273121.8 (emmamglass/PATHGENN), a genome-scale metabolic model of Wolinella succinogenes DSM 1740: 9 reactions and 19 genes.
The model file names no subsystems; reactions are grouped by the subsystem or pathway that their identifiers have in BiGG, VMH, KEGG or MetaCyc, so a group may be only a fragment of its pathway.
Gene identifiers with a prefix, such as ipo:Ilyop_2771, appear to be sequence matches in KEGG and can belong to other species.

- HCN + H2S2O3 ⇌ Thiocyanate + H+ + Sulfite in the cytosol. thiosulfate:cyanide sulfurtranserase (EC 2.8.1.1), encoded by ipo:Ilyop_2771 or palk:PSAKL28_04350.
- Alkanesulfonate + FMNH2 + O2 ⇌ FMN + RCHO + H2O + Sulfite in the cytosol. alkanesulfonate, reduced-FMN:oxygen oxidoreductase (EC 1.14.14.5), encoded by apak:AP3564_02730 or pam:PANA_1376.
- 6 H+ + Sulfite + 6 Reducedferredoxin ⇌ 3 H2O + H2S + 6 Oxidizedferredoxin in the cytosol. Sulfite Reductase (Ferredoxin) (EC 1.8.7.1), encoded by wsu:WS1004.
- 2 Cytochrome c3+ + H2S ⇌ S + H+ + 2 Cytochrome c2+ in the cytosol. hydrogen-sulfide:flavocytochrome c oxidoreductase (EC 1.8.2.3), encoded by snn:EWH46_01865 or limn:HKT17_04560 or hcb:HCBAA847_1727.
- H2O + Sulfite + 2 Cytochrome c3+ ⇌ Sulfate + 3 H+ + 2 Cytochrome c2+ in the cytosol. Sulfite:ferricytochrome-c oxidoreductase (EC 1.8.2.1), encoded by pue:FV140_19685.
- 3-phosphoadenylylsulfate + trdrd ⇌ Adenosine 3-5-bisphosphate + H+ + Sulfite + trdox in the cytosol. Phosphoadenylyl-Sulfate Reductase (Thioredoxin) (EC 1.8.4.8), encoded by wsu:WS1010.
- H2O + 3-phosphoadenylylsulfate → Phosphate + APS in the cytosol. 3'-Phospho-5'-Adenylyl Sulfate 3'-Phosphohydrolase (EC 3.1.3.7), encoded by ego:BBD34_10745 or wsu:WS2010.
- Methyl sulfide + H2O + mql7 ⇌ DMSO + Menaquinol in the cytosol. dimethyl sulfide:menaquinone oxidoreductase (EC 1.8.5.3), encoded by loki:Lokiarch_16140 or wsu:WS1430 or wsu:WS1431 or cur:cu0826 or wsu:WS1432 or cua:CU7111_0812 or pfq:QQ39_11515.
- H2O + Homocysteine → NH3 + H+ + 2-Oxobutyrate + H2S in the cytosol. L-Homocysteine Hydrogen-Sulfide-Lyase (Deaminating; 2-Oxobutanoate-Forming) (EC 4.4.1.2), no gene assigned.

Genes: snn:EWH46_01865, limn:HKT17_04560, hcb:HCBAA847_1727, ipo:Ilyop_2771, palk:PSAKL28_04350, apak:AP3564_02730, pam:PANA_1376, ego:BBD34_10745, wsu:WS2010, wsu:WS1004, loki:Lokiarch_16140, wsu:WS1430, wsu:WS1431, cur:cu0826, wsu:WS1432, cua:CU7111_0812, pfq:QQ39_11515, pue:FV140_19685, wsu:WS1010

Subsystem: Sulfur metabolism